Path2Models BMID000000141162: Fluorobenzoate degradation
Organism: Pseudomonas aeruginosa (strain PA7)
13 reactions and 8 genes.
The model assigns no subsystems; reactions are grouped by the KEGG pathway of their KEGG reaction, so a group may be only a fragment of its pathway. Arrows are two-way because the pipeline did not curate directions.

- H2O + 5-Fluoromuconolactone <=> 2 H(+) + maleylacetate + fluoride in the intracellular. 5-fluoromuconolactone lactonohydrolase (EC 3.1.1.45), encoded by PSPA7_3956.
- H2O + 4-Fluoromuconolactone <=> 2 H(+) + maleylacetate + fluoride in the intracellular. 4-fluoromuconolactone lactonohydrolase (EC 3.1.1.45), encoded by PSPA7_3956.
- 2 H(+) + 2-fluoromuconate <=> dioxygen + 3-fluorocatechol in the intracellular. 3-fluorocatechol:oxygen 1,2-oxidoreductase (EC 1.13.11.1), encoded by PSPA7_2732 or PSPA7_3907.
- H(+) + NAD(+) + 3-Fluorocyclohexadiene-cis,cis-1,2-diol-1-carboxylate <=> H(+) + NADH(2-) + CO(2) + 3-fluorocatechol in the intracellular. 3-fluorocyclohexadiene-cis,cis-1,2-diol-1-carboxylate:NAD+oxidoreductase (decarboxylating) (EC 1.3.1.25), encoded by PSPA7_2722.
- H(+) + NAD(+) + 4-Fluorocyclohexadiene-cis,cis-1,2-diol-1-carboxylate <=> H(+) + NADH(2-) + CO(2) + 4-Fluorocatechol in the intracellular. 4-fluorocyclohexadiene-cis,cis-1,2-diol-1-carboxylate:NAD+oxidoreductase (decarboxylating) (EC 1.3.1.25), encoded by PSPA7_2722.
- H(+) + NAD(+) + 5-Fluorocyclohexadiene-cis,cis-1,2-diol-1-carboxylate <=> H(+) + NADH(2-) + CO(2) + 4-Fluorocatechol in the intracellular. 5-Fluorocyclohexadiene-cis,cis-1,2-diol-1-carboxylate:NAD+oxidoreductase (decarboxylating) (EC 1.3.1.25), encoded by PSPA7_2722.
- 2 H(+) + 3-Fluoro-cis,cis-muconate <=> dioxygen + 4-Fluorocatechol in the intracellular. 4-fluorocatechol:oxygen 1,2-oxidoreductase (EC 1.13.11.1), encoded by PSPA7_2732 or PSPA7_3907.
- H(+) + NADH(2-) + dioxygen + 3-fluorobenzoate <=> NAD(+) + 5-Fluorocyclohexadiene-cis,cis-1,2-diol-1-carboxylate in the intracellular. 3-fluorobenzoate,NADH:oxygen oxidoreductase (1,2-hydroxylating) (EC 1.14.12.10), encoded by PSPA7_2719 or PSPA7_2720 or PSPA7_2721.
- H(+) + NADH(2-) + dioxygen + 4-fluorobenzoate <=> NAD(+) + 4-Fluorocyclohexadiene-cis,cis-1,2-diol-1-carboxylate in the intracellular. 4-fluorobenzoate,NADH:oxygen oxidoreductase (1,2-hydroxylating) (EC 1.14.12.10), encoded by PSPA7_2719 or PSPA7_2720 or PSPA7_2721.
- H(+) + NADH(2-) + dioxygen + 2-fluorobenzoate <=> NAD(+) + 2-Fluorocyclohexadiene-cis,cis-1,2-diol-1-carboxylate in the intracellular. 2-fluorobenzoate,NADH:oxygen oxidoreductase (1,2-hydroxylating) (EC 1.14.12.10), encoded by PSPA7_2719 or PSPA7_2720 or PSPA7_2721.
- H(+) + NADH(2-) + dioxygen + 2-fluorobenzoate <=> NAD(+) + 6-Fluorocyclohexadiene-cis,cis-1,2-diol-1-carboxylate in the intracellular. 2-fluorobenzoate,NADH:oxygen oxidoreductase (1,2-hydroxylating) (EC 1.14.12.10), encoded by PSPA7_2719 or PSPA7_2720 or PSPA7_2721.
- H(+) + NADH(2-) + dioxygen + 3-fluorobenzoate <=> NAD(+) + 3-Fluorocyclohexadiene-cis,cis-1,2-diol-1-carboxylate in the intracellular. 3-fluorobenzoate,NADH:oxygen oxidoreductase (1,2-hydroxylating) (EC 1.14.12.10), encoded by PSPA7_2719 or PSPA7_2720 or PSPA7_2721.
- H(+) + 3-Fluoro-cis,cis-muconate <=> 4-Fluoromuconolactone in the intracellular. 4-fluoromuconolactone lyase (decyclizing) (EC 5.5.1.1), encoded by PSPA7_2730.